1261060.4 (emmamglass/bacterialvaginosis_interactions): Exchange and demand reactions
Organism: Gardnerella vaginalis JCP7672
75 reactions.

Boundary reactions, extracellular, both ways: Ala-Ala; L-ala-L-his; Mn2+; dAMP; Mg; L-ala-L-leu; Farnesylfarnesylgeraniol; Cl-; Selenocysteine; Farnesyldiphosphate; fe3; K+; hexadecanoyl-acp; Trithionate; Quinolinate; Catechol; UDP-N-acetylglucosamine; 3-Methyl-2-oxobutanoate; Sulfate; FADH2; 5-Methyltetrahydrofolate; Na+; Ca2+; Dethiobiotin; TPP; L-ala-L-gln; Co3+; L-Prolinylglycine; L-alanine-D-glutamate-meso-2,6-diaminoheptanedioate-D-alanine; 3MOP; Sphinganine 1-phosphate; Citrate; Selenite; tetracosanoate; Acetyl-ACP; Oxaloacetate; Verbascose; Tetrathionate; L-Malate; Malonyl-CoA; fructoselysine; 4-Coumarate; Tetradecenoyl-CoA; L-met-L-ala; H2O; H+; Nitrate; Menaquinol 8; methymenaquinol 7; Nitrite; L-Alanine; L-Arginine; L-Asparagine; L-Aspartate; L-Cysteine; L-Glutamine; L-Glutamate; Glycine; L-Histidine; L-Isoleucine; L-Leucine; L-Lysine; L-Methionine; L-Phenylalanine; L-Proline; L-Serine; L-Threonine; L-Tryptophan; L-Tyrosine; L-Valine; D-Glucose; Co2+; Fe2+; N2.

Boundary reactions, cytosol, leaves the system: Biomass.